N-glycan degradation in Escherichia coli DEC13C
Subsystem of AGORA2 Escherichia coli DEC13C, a genome-scale metabolic model of Escherichia coli DEC13C, version 2.01. It holds 6 reactions and 6 genes.

- CMP-N-acetyl-beta-neuraminate(2-) + alpha-N-acetylneuraminosyl-(2->3)-beta-D-galactosyl-(1->4)-beta-D-glucosylceramide(1-) ⇌ CMP + GD3 + proton in the cytosol. CMP-N-acetylneuraminate:alpha-N-acetylneuraminyl-2,3-beta-D-galactoside alpha-2,8-N-acetylneuraminyltransferase, encoded by BC76_RS21880 or WP_000347235.1.
- alpha-N-Acetylneuraminyl-2,3-beta-D-galactosyl-R + CMP-N-acetyl-beta-neuraminate(2-) ⇌ alpha-N-Acetylneuraminyl-2,8-alpha-N-acetylneuraminyl-2,3-beta-D- galactosyl-R + CMP + proton in the cytosol. CMP-N-acetylneuraminate:alpha-N-acetylneuraminyl-2,3-beta-D-galactoside alpha-2,8-N-acetylneuraminyltransferase, encoded by BC76_RS21880 or WP_000347235.1.
- N-acetylneuraminate + GT1b ⇌ GQ1 + Water in the cytosol. Acylneuraminyl hydrolase, encoded by WP_000871512.1.
- N-acetylneuraminate + D-galactosyl-N-acylsphingosine + proton ⇌ N-Acetylneuraminyl-Galactosylceramide + Water in the cytosol. Acylneuraminyl hydrolase, encoded by WP_000871512.1.
- ganglioside GM1 + Water ⇌ N-Acetyl-D-galactosaminyl-1,4-beta-N-acetylneuraminyl-2,3-alpha-D- galactosyl-1,4-beta-D-glucosylceramide + D-Galactose in the cytosol. D-Galactosyl-N-acetyl-D-galactosaminyl-(N-acetylneuraminyl)-D- galactosyl-D-glucosylceramide galactohydrolase, encoded by BC76_RS22240.
- D-Galactosyl-1,4-beta-D-glucosyl-R + UDP-D-galactose(2-) ⇌ D-Galactosyl-1,3-beta-D-galactosyl-1,4-beta-D-glucosyl-R + proton + UDP in the cytosol. UDP-alpha-D-galactose:D-galactosyl-(1->4)-beta-D-glucosyl-R 3-beta-galactosyltransferase, encoded by BC76_RS22985 or WP_000139654.1.